# Metabolic pathways - Yersinia enterocolitica subsp. enterocolitica 8081 (serotype 0:8) (part 9 of 9)
KEGG pathway yen01100
Organism: Yersinia enterocolitica subsp. enterocolitica 8081 (serotype 0:8) (Prokaryotes > Bacteria > Enterobacteria > Yersinia)
Projected from a reference pathway through KEGG orthologs, so not all of it need apply to this organism.

## Further reactions
2-Oxosuccinamate <=> Oxaloacetate. 2-Oxosuccinamate + H2O <=> Oxaloacetate + Ammonia (R00348, EC 3.5.1.3). Catalysed by omega-amidase: YE3235.
5-Methylcytosine <=> Thymine. 5-Methylcytosine + H2O <=> Thymine + Ammonia (R01411, EC 3.5.4.1). Catalysed by cytosine/creatinine deaminase: codA.
D-Xylose <=> D-Xylulose (R01432, EC 5.3.1.5). Catalysed by xylose isomerase: xylA.
Cob(I)alamin <=> Cobamide coenzyme. ATP + Cob(I)alamin <=> Triphosphate + Cobamide coenzyme (R01492, EC 2.5.1.17). Catalysed by cob(I)alamin adenosyltransferase: btuR.
Deoxycytidine <=> dCMP. dCMP + H2O <=> Deoxycytidine + Orthophosphate (R01664, EC 3.1.3.5, 3.1.3.89, 3.1.3.-). Catalysed by 5'-nucleotidase: nagD; 5'/3'-nucleotidase: surE; 5'-deoxynucleotidase: YE1340; pyrimidine 5'-nucleotidase: YE2062; 5'-nucleotidase / UDP-sugar diphosphatase: ushA.
Pyridoxal <=> Pyridoxamine. Pyridoxamine + H2O + Oxygen <=> Pyridoxal + Ammonia + Hydrogen peroxide (R01710, EC 1.4.3.5). Catalysed by pyridoxamine 5'-phosphate oxidase: pdxH.
Pyridoxal <=> Pyridoxine. Pyridoxine + Oxygen <=> Pyridoxal + Hydrogen peroxide (R01711, EC 1.4.3.5). Catalysed by pyridoxamine 5'-phosphate oxidase: pdxH.
(R)-S-Lactoylglutathione <=> (R)-Lactate. (R)-S-Lactoylglutathione + H2O <=> Glutathione + (R)-Lactate (R01736, EC 3.1.2.6). Catalysed by hydroxyacylglutathione hydrolase: gloB (YE0919), YE1559.
2-Keto-D-gluconic acid <=> D-Gluconic acid. D-Gluconic acid + NADP+ <=> 2-Keto-D-gluconic acid + NADPH + H+ (R01739, EC 1.1.1.215). Catalysed by glyoxylate/hydroxypyruvate/2-ketogluconate reductase: YE4159.
O-Acetyl-L-homoserine <=> L-Homoserine. Acetyl-CoA + L-Homoserine <=> CoA + O-Acetyl-L-homoserine (R01776, EC 2.3.1.31). Catalysed by homoserine O-succinyltransferase/O-acetyltransferase: metA.
O-Acetyl-L-homoserine <=> L-Homocysteine. O-Acetyl-L-homoserine + Thiosulfate + Thioredoxin + H+ <=> L-Homocysteine + Sulfite + Thioredoxin disulfide + Acetate (R02026). Catalysed by cystathionine gamma-synthase: metB.
Mannitol <=> D-Mannitol 1-phosphate. D-Mannitol 1-phosphate + H2O <=> Mannitol + Orthophosphate (R02167, EC 3.1.3.22). Catalysed by mannitol-1-/sugar-/sorbitol-6-phosphatase: YE1337; mannitol-1-/sugar-/sorbitol-6-/2-deoxyglucose-6-phosphatase: YE1890.
D-Mannitol 1-phosphate <=> D-Fructose 6-phosphate. D-Mannitol 1-phosphate + NAD+ <=> D-Fructose 6-phosphate + NADH + H+ (R00758, EC 1.1.1.17). Catalysed by mannitol-1-phosphate 5-dehydrogenase: mtlD (YE4147).
(S)-Lactaldehyde <=> Methylglyoxal. (S)-Lactaldehyde + NAD+ <=> Methylglyoxal + NADH + H+ (R10715, EC 1.1.1.6). Catalysed by glycerol dehydrogenase: gldA.
Arachidonate <=> Phosphatidylcholine. Phosphatidylcholine + H2O <=> 1-Acyl-sn-glycero-3-phosphocholine + Arachidonate (R01317, EC 3.1.1.4). Catalysed by phospholipase A1/A2: pldA.
Nicotinamide-beta-riboside <=> Nicotinamide. Nicotinamide-beta-riboside + Orthophosphate <=> Nicotinamide + alpha-D-Ribose 1-phosphate (R02294, EC 2.4.2.1). Catalysed by purine-nucleoside phosphorylase: deoD.
Nicotinamide-beta-riboside <=> Nicotinamide D-ribonucleotide. Nicotinamide D-ribonucleotide + H2O <=> Nicotinamide-beta-riboside + Orthophosphate (R02323, EC 3.1.3.5). Catalysed by 5'-nucleotidase: nagD; 5'/3'-nucleotidase: surE; 5'-nucleotidase / UDP-sugar diphosphatase: ushA.
Nicotinamide D-ribonucleotide <=> NAD+. NAD+ + H2O <=> AMP + Nicotinamide D-ribonucleotide (R00103, EC 3.6.1.22, 3.6.1.9). Catalysed by NAD+ diphosphatase: YE0296; nucleoside triphosphate diphosphatase: YE0745.
Nicotinamide D-ribonucleotide <=> NAD+. ATP + Nicotinamide D-ribonucleotide <=> Diphosphate + NAD+ (R00137, EC 2.7.7.1, 2.7.7.18). Catalysed by nicotinate-nucleotide adenylyltransferase: nadD; HTH-type transcriptional regulator, transcriptional repressor of NAD biosynthesis genes: nadR.
Nicotinamide D-ribonucleotide <=> Nicotinate D-ribonucleotide. Nicotinamide D-ribonucleotide + H2O <=> Nicotinate D-ribonucleotide + Ammonia (R02322, EC 3.5.1.42). Catalysed by nicotinamide-nucleotide amidase: YE0828.
Nicotinamide-beta-riboside <=> Nicotinamide D-ribonucleotide. ATP + Nicotinamide-beta-riboside <=> ADP + Nicotinamide D-ribonucleotide (R02324, EC 2.7.1.22). Catalysed by HTH-type transcriptional regulator, transcriptional repressor of NAD biosynthesis genes: nadR.
Propane-1,2-diol <=> Propanal. Propane-1,2-diol <=> Propanal + H2O (R02376, EC 4.2.1.28). Catalysed by propanediol dehydratase large subunit: pduC (YE2730); propanediol dehydratase medium subunit: pduD (YE2731); propanediol dehydratase small subunit: pduE (YE2732).
Propane-1-ol <=> Propanal. Propane-1-ol + NAD+ <=> Propanal + NADH + H+ (R02377, EC 1.1.1.202). Catalysed by 1-propanol dehydrogenase: pduQ (YE2742).
Deoxycytidine <=> Deoxyuridine. Deoxycytidine + H2O <=> Deoxyuridine + Ammonia (R02485, EC 3.5.4.5). Catalysed by cytidine deaminase: cdd.
Deoxyuridine <=> dUMP. ATP + Deoxyuridine <=> ADP + dUMP (R02099, EC 2.7.1.21). Catalysed by thymidine kinase: tdk.
Deoxyuridine <=> dUMP. dUMP + H2O <=> Deoxyuridine + Orthophosphate (R02102, EC 3.1.3.5, 3.1.3.89, 3.1.3.-). Catalysed by 5'-nucleotidase: nagD; 5'/3'-nucleotidase: surE; 5'-deoxynucleotidase: YE1340; pyrimidine 5'-nucleotidase: YE2062; 5'-nucleotidase / UDP-sugar diphosphatase: ushA.
Deoxyuridine <=> Uracil. Deoxyuridine + Orthophosphate <=> Uracil + 2-Deoxy-D-ribose 1-phosphate (R02484, EC 2.4.2.3, 2.4.2.4, 2.4.2.1). Catalysed by uridine phosphorylase: udp; thymidine phosphorylase: deoA; purine-nucleoside phosphorylase: deoD.
(R)-Lactaldehyde <=> Methylglyoxal. (R)-Lactaldehyde + NAD+ <=> Methylglyoxal + NADH + H+ (R02527, EC 1.1.1.79). Catalysed by glyoxylate/hydroxypyruvate reductase: YE2422.
(R)-S-Lactoylglutathione <=> Methylglyoxal. (R)-S-Lactoylglutathione <=> Glutathione + Methylglyoxal (R02530, EC 4.4.1.5). Catalysed by lactoylglutathione lyase: gloA (YE2153).
Mannitol <=> D-Mannitol 1-phosphate. Protein N(pi)-phospho-L-histidine + Mannitol <=> Protein histidine + D-Mannitol 1-phosphate (R02704, EC 2.7.1.197). Catalysed by mannitol PTS system EIICBA or EIICB component: mtlA (YE4148).
beta-D-Fructose 6-phosphate <=> alpha-D-Glucose 6-phosphate. alpha-D-Glucose 6-phosphate <=> beta-D-Fructose 6-phosphate (R02740, EC 5.3.1.9). Catalysed by glucose-6-phosphate isomerase: pgi.
2-Deoxy-D-ribose 1-phosphate <=> 2-Deoxy-D-ribose 5-phosphate (R02749, EC 5.4.2.7). Catalysed by phosphopentomutase: deoB, YE3104.
2-Deoxy-D-ribose 5-phosphate <=> D-Glyceraldehyde 3-phosphate. 2-Deoxy-D-ribose 5-phosphate <=> D-Glyceraldehyde 3-phosphate + Acetaldehyde (R01066, EC 4.1.2.4). Catalysed by deoxyribose-phosphate aldolase: deoC (YE0570), deoC (YE1475).
2-Deoxy-D-ribose 5-phosphate <=> Deoxyribose. 2-Deoxy-D-ribose 5-phosphate + ADP <=> Deoxyribose + ATP (R02750, EC 2.7.1.15, 2.7.1.229). Catalysed by ribokinase: rbsK, YE2067.
3-Oxoacyl-[acyl-carrier protein] <=> (3R)-3-Hydroxyacyl-[acyl-carrier protein]. (3R)-3-Hydroxyacyl-[acyl-carrier protein] + NADP+ <=> 3-Oxoacyl-[acyl-carrier protein] + NADPH + H+ (R02767, EC 1.1.1.100). Catalysed by 3-oxoacyl-[acyl-carrier protein] reductase: YE0798, fabG, YE2069.
(3R)-3-Hydroxyacyl-[acyl-carrier protein] <=> trans-2,3-Dehydroacyl-[acyl-carrier protein]. (3R)-3-Hydroxyacyl-[acyl-carrier protein] <=> trans-2,3-Dehydroacyl-[acyl-carrier protein] + H2O (R10208, EC 4.2.1.59). Catalysed by 3-hydroxyacyl-[acyl-carrier protein] dehydratase / trans-2-decenoyl-[acyl-carrier protein] isomerase: fabA; 3-hydroxyacyl-[acyl-carrier-protein] dehydratase: fabZ.
UDP-N-acetylmuramoyl-L-alanine <=> UDP-N-acetylmuramoyl-L-alanyl-D-glutamate. ATP + UDP-N-acetylmuramoyl-L-alanine + D-Glutamate <=> ADP + Orthophosphate + UDP-N-acetylmuramoyl-L-alanyl-D-glutamate (R02783, EC 6.3.2.9). Catalysed by UDP-N-acetylmuramoylalanine--D-glutamate ligase: murD (YE0670).
UDP-N-acetylmuramoyl-L-alanyl-gamma-D-glutamyl-L-lysine <=> UDPMurNAc(oyl-L-Ala-D-gamma-Glu-L-Lys-D-Ala-D-Ala). ATP + UDP-N-acetylmuramoyl-L-alanyl-gamma-D-glutamyl-L-lysine + D-Alanyl-D-alanine <=> ADP + Orthophosphate + UDPMurNAc(oyl-L-Ala-D-gamma-Glu-L-Lys-D-Ala-D-Ala) (R04573, EC 6.3.2.10). Catalysed by UDP-N-acetylmuramoyl-tripeptide--D-alanyl-D-alanine ligase: murF.
UDPMurNAc(oyl-L-Ala-D-gamma-Glu-L-Lys-D-Ala-D-Ala) <=> MurAc(oyl-L-Ala-D-gamma-Glu-L-Lys-D-Ala-D-Ala)-diphospho-undecaprenol. UDPMurNAc(oyl-L-Ala-D-gamma-Glu-L-Lys-D-Ala-D-Ala) + di-trans,poly-cis-Undecaprenyl phosphate <=> UMP + MurAc(oyl-L-Ala-D-gamma-Glu-L-Lys-D-Ala-D-Ala)-diphospho-undecaprenol (R05629, EC 2.7.8.13). Catalysed by phospho-N-acetylmuramoyl-pentapeptide-transferase: mraY.
MurAc(oyl-L-Ala-D-gamma-Glu-L-Lys-D-Ala-D-Ala)-diphospho-undecaprenol <=> Undecaprenyl-diphospho-N-acetylmuramoyl-(N-acetylglucosamine)-L-alanyl-gamma-D-glutamyl-L-lysyl-D-alanyl-D-alanine. MurAc(oyl-L-Ala-D-gamma-Glu-L-Lys-D-Ala-D-Ala)-diphospho-undecaprenol + UDP-N-acetyl-alpha-D-glucosamine <=> Undecaprenyl-diphospho-N-acetylmuramoyl-(N-acetylglucosamine)-L-alanyl-gamma-D-glutamyl-L-lysyl-D-alanyl-D-alanine + UDP (R05662, EC 2.4.1.227). Catalysed by UDP-N-acetylglucosamine--N-acetylmuramyl-(pentapeptide) pyrophosphoryl-undecaprenol N-acetylglucosamine transferase: murG.
XTP <=> Xanthosine 5'-phosphate. XTP + H2O <=> Xanthosine 5'-phosphate + Diphosphate (R02720, EC 3.6.1.66). Catalysed by XTP/dITP diphosphohydrolase: YE3437.
L-Sorbose <=> Sorbose 1-phosphate. Protein N(pi)-phospho-L-histidine + L-Sorbose <=> Protein histidine + Sorbose 1-phosphate (R04076, EC 2.7.1.206). Catalysed by sorbose PTS system EIIA component: sorF (YE0814); sorbose PTS system EIIB component: sorB (YE0813); sorbose PTS system EIIC component: sorA (YE0812); sorbose PTS system EIID component: sorM (YE0811).
Pantetheine <=> Pantetheine 4'-phosphate. ATP + Pantetheine <=> ADP + Pantetheine 4'-phosphate (R02971, EC 2.7.1.33). Catalysed by type I pantothenate kinase: coaA.
UDP-N-acetylmuramoyl-L-alanine <=> UDP-N-acetylmuramate. ATP + UDP-N-acetylmuramate + L-Alanine <=> ADP + Orthophosphate + UDP-N-acetylmuramoyl-L-alanine (R03193, EC 6.3.2.8). Catalysed by UDP-N-acetylmuramate--alanine ligase: murC (YE0673).
O-Acetyl-L-homoserine <=> L-Cystathionine. O-Acetyl-L-homoserine + L-Cysteine <=> L-Cystathionine + Acetate (R03217, EC 2.5.1.48). Catalysed by cystathionine gamma-synthase: metB.
2',3'-Cyclic AMP <=> 3'-AMP. 2',3'-Cyclic AMP + H2O <=> 3'-AMP (R03537, EC 3.1.4.16). Catalysed by 2',3'-cyclic-nucleotide 2'-phosphodiesterase / 3'-nucleotidase: cpdB (YE0399), YE2940.
3'-AMP <=> Adenosine. 3'-AMP + H2O <=> Adenosine + Orthophosphate (R01562, EC 3.1.3.6). Catalysed by 2',3'-cyclic-nucleotide 2'-phosphodiesterase / 3'-nucleotidase: cpdB, YE2940; 5'/3'-nucleotidase: surE.
2',3'-Cyclic UMP <=> 3'-UMP. 2',3'-Cyclic UMP + H2O <=> 3'-UMP (R03538, EC 3.1.4.16). Catalysed by 2',3'-cyclic-nucleotide 2'-phosphodiesterase / 3'-nucleotidase: cpdB, YE2940.
3'-UMP <=> Uridine. 3'-UMP + H2O <=> Uridine + Orthophosphate (R01877, EC 3.1.3.6). Catalysed by 2',3'-cyclic-nucleotide 2'-phosphodiesterase / 3'-nucleotidase: cpdB, YE2940; 5'/3'-nucleotidase: surE.
Carbamate <=> Carbamoyl phosphate. ATP + Carbamate <=> ADP + Carbamoyl phosphate (R01395, EC 6.3.5.5). Catalysed by carbamoyl-phosphate synthase large subunit: carB; carbamoyl-phosphate synthase small subunit: carA.
L-Selenocysteine <=> L-Alanine + Hydrogen selenide. L-Selenocysteine + Reduced acceptor <=> Hydrogen selenide + L-Alanine + Acceptor (R03599, EC 4.4.1.16). Catalysed by cysteine desulfurase / selenocysteine lyase: YE2168.
Hydrogen selenide <=> Selenophosphoric acid. ATP + Hydrogen selenide + H2O <=> AMP + Selenophosphoric acid + Orthophosphate (R03595, EC 2.7.9.3). Catalysed by selenide, water dikinase: selD (YE2258).
Selenophosphoric acid <=> L-Selenocysteinyl-tRNA(Sec). L-Seryl-tRNA(Sec) + Selenophosphoric acid <=> L-Selenocysteinyl-tRNA(Sec) + Orthophosphate (R08219, EC 2.9.1.1). Catalysed by L-seryl-tRNA(Ser) seleniumtransferase: YE3780, selA (YE4131).
Linoleate <=> Phosphatidylcholine. Phosphatidylcholine + H2O <=> 1-Acyl-sn-glycero-3-phosphocholine + Linoleate (R07064, EC 3.1.1.4). Catalysed by phospholipase A1/A2: pldA.
Glutaminyl-tRNA <=> L-Glutamine. ATP + L-Glutamine + tRNA(Gln) <=> AMP + Diphosphate + Glutaminyl-tRNA (R03652, EC 6.1.1.18). Catalysed by glutaminyl-tRNA synthetase: glnS (YE2977).
Phylloquinone <=> Phylloquinol. Phylloquinone + NADH + H+ <=> Phylloquinol + NAD+ (R03816, EC 1.6.5.2). Catalysed by NAD(P)H dehydrogenase (quinone): wrbA; NAD(P)H dehydrogenase (quinone): YE1738.
2',3'-Cyclic CMP <=> 3'-CMP. 2',3'-Cyclic CMP + H2O <=> 3'-CMP (R03929, EC 3.1.4.16). Catalysed by 2',3'-cyclic-nucleotide 2'-phosphodiesterase / 3'-nucleotidase: cpdB, YE2940.
3'-CMP <=> Cytidine. 3'-CMP + H2O <=> Cytidine + Orthophosphate (R02370, EC 3.1.3.6). Catalysed by 2',3'-cyclic-nucleotide 2'-phosphodiesterase / 3'-nucleotidase: cpdB, YE2940; 5'/3'-nucleotidase: surE.
3-Hydroxyisovaleryl-CoA <=> 3-Methylcrotonyl-CoA. 3-Hydroxyisovaleryl-CoA <=> 3-Methylcrotonyl-CoA + H2O (R04137, EC 4.2.1.17). Catalysed by 3-hydroxyacyl-CoA dehydrogenase / enoyl-CoA hydratase / 3-hydroxybutyryl-CoA epimerase: faoA; 3-hydroxyacyl-CoA dehydrogenase / enoyl-CoA hydratase / 3-hydroxybutyryl-CoA epimerase / enoyl-CoA isomerase: fadB.
Globoside <=> alpha-D-Galactosyl-(1->4)-beta-D-galactosyl-(1->4)-beta-D-glucosyl-(1<->1)-ceramide. alpha-D-Galactosyl-(1->4)-beta-D-galactosyl-(1->4)-beta-D-glucosyl-(1<->1)-ceramide + N-Acetyl-D-galactosamine <=> Globoside + H2O (R04184, EC 3.2.1.52). Catalysed by hexosaminidase: chb.
(2S,3S)-3-Hydroxy-2-methylbutanoyl-CoA <=> 2-Methylacetoacetyl-CoA. (2S,3S)-3-Hydroxy-2-methylbutanoyl-CoA + NAD+ <=> 2-Methylacetoacetyl-CoA + NADH + H+ (R04203, EC 1.1.1.35). Catalysed by 3-hydroxyacyl-CoA dehydrogenase / enoyl-CoA hydratase / 3-hydroxybutyryl-CoA epimerase: faoA; 3-hydroxyacyl-CoA dehydrogenase / enoyl-CoA hydratase / 3-hydroxybutyryl-CoA epimerase / enoyl-CoA isomerase: fadB.
(2S,3S)-3-Hydroxy-2-methylbutanoyl-CoA <=> 2-Methylbut-2-enoyl-CoA. (2S,3S)-3-Hydroxy-2-methylbutanoyl-CoA <=> 2-Methylbut-2-enoyl-CoA + H2O (R04204, EC 4.2.1.17). Catalysed by 3-hydroxyacyl-CoA dehydrogenase / enoyl-CoA hydratase / 3-hydroxybutyryl-CoA epimerase: faoA; 3-hydroxyacyl-CoA dehydrogenase / enoyl-CoA hydratase / 3-hydroxybutyryl-CoA epimerase / enoyl-CoA isomerase: fadB.
N-Acetyl-D-galactosaminyl-(N-acetylneuraminyl)-D-galactosyl-D-glucosylceramide <=> GM3. N-Acetyl-D-galactosaminyl-(N-acetylneuraminyl)-D-galactosyl-D-glucosylceramide + H2O <=> GM3 + N-Acetyl-D-galactosamine (R04586, EC 3.2.1.52). Catalysed by hexosaminidase: chb.
Se-Methyl-L-selenocysteine <=> Methaneselenol. Se-Methyl-L-selenocysteine + H2O <=> Pyruvate + Ammonia + Methaneselenol (R09366, EC 4.4.1.1). Catalysed by cystathionine gamma-lyase: uptH.
L-Selenocysteine <=> L-Selenocystathionine. O-Phosphorylhomoserine + L-Selenocysteine <=> L-Selenocystathionine + Orthophosphate (R04944, EC 2.5.1.48). Catalysed by cystathionine gamma-synthase: metB.
L-Selenocystathionine <=> Selenohomocysteine. L-Selenocystathionine + H2O <=> Selenohomocysteine + Ammonia + Pyruvate (R04941, EC 4.4.1.13). Catalysed by cysteine-S-conjugate beta-lyase: metC; cysteine-S-conjugate beta-lyase: YE2010.
Selenohomocysteine <=> L-Selenomethionine. Selenohomocysteine + 5-Methyltetrahydropteroyltri-L-glutamate <=> L-Selenomethionine + Tetrahydropteroyltri-L-glutamate (R09365, EC 2.1.1.13, 2.1.1.14). Catalysed by 5-methyltetrahydrofolate--homocysteine methyltransferase: metH; 5-methyltetrahydropteroyltriglutamate--homocysteine methyltransferase: metE.
L-Selenomethionine <=> Methaneselenol. L-Selenomethionine + H2O <=> Methaneselenol + Ammonia + 2-Oxobutanoate (R04770, EC 4.4.1.1). Catalysed by cystathionine gamma-lyase: uptH.
L-Selenomethionine <=> Selenomethionyl-tRNA(Met). ATP + L-Selenomethionine + tRNA(Met) <=> AMP + Diphosphate + Selenomethionyl-tRNA(Met) (R04773, EC 6.1.1.10). Catalysed by methionyl-tRNA synthetase: metG (YE2785).
L-Selenocysteine <=> L-Selenocystathionine. O-Succinyl-L-homoserine + L-Selenocysteine <=> L-Selenocystathionine + Succinate (R04946, EC 2.5.1.48). Catalysed by cystathionine gamma-synthase: metB.
GA2 <=> Lactosylceramide. GA2 + H2O <=> Lactosylceramide + N-Acetyl-D-galactosamine (R03492, EC 3.2.1.52). Catalysed by hexosaminidase: chb.
2',3'-Cyclic GMP <=> Guanosine 3'-phosphate. 2',3'-Cyclic GMP + H2O <=> Guanosine 3'-phosphate (R05135, EC 3.1.4.16). Catalysed by 2',3'-cyclic-nucleotide 2'-phosphodiesterase / 3'-nucleotidase: cpdB, YE2940.
Guanosine 3'-phosphate <=> Guanosine. Guanosine 3'-phosphate + H2O <=> Guanosine + Orthophosphate (R02148, EC 3.1.3.6). Catalysed by 2',3'-cyclic-nucleotide 2'-phosphodiesterase / 3'-nucleotidase: cpdB, YE2940; 5'/3'-nucleotidase: surE.
trans-3-Chloroallyl aldehyde <=> trans-3-Chloro-2-propene-1-ol. trans-3-Chloro-2-propene-1-ol + NAD+ <=> trans-3-Chloroallyl aldehyde + NADH + H+ (R05233, EC 1.1.1.1). Catalysed by S-(hydroxymethyl)glutathione dehydrogenase / alcohol dehydrogenase: YE2821; acetaldehyde dehydrogenase / alcohol dehydrogenase: adhE.
cis-3-Chloroallyl aldehyde <=> cis-3-Chloro-2-propene-1-ol. cis-3-Chloro-2-propene-1-ol + NAD+ <=> cis-3-Chloroallyl aldehyde + NADH + H+ (R05234, EC 1.1.1.1). Catalysed by S-(hydroxymethyl)glutathione dehydrogenase / alcohol dehydrogenase: YE2821; acetaldehyde dehydrogenase / alcohol dehydrogenase: adhE.
cis-2-Chloro-4-carboxymethylenebut-2-en-1,4-olide <=> 2-Chloromaleylacetate. cis-2-Chloro-4-carboxymethylenebut-2-en-1,4-olide + H2O <=> 2-Chloromaleylacetate (R05511, EC 3.1.1.45). Catalysed by carboxymethylenebutenolidase: YE0250.
Reduced riboflavin <=> Riboflavin. Reduced riboflavin + NADP+ <=> Riboflavin + NADPH + H+ (R05707, EC 1.5.1.41). Catalysed by NAD(P)H-flavin reductase: fadI.
Cobalt-precorrin 3 <=> Cobalt-precorrin 4. Cobalt-precorrin 3 + S-Adenosyl-L-methionine <=> Cobalt-precorrin 4 + S-Adenosyl-L-homocysteine (R05809, EC 2.1.1.131). Catalysed by precorrin-3B C17-methyltransferase / cobalt-factor III methyltransferase: cbiH.
D-Sorbitol <=> Sorbitol 6-phosphate. Protein N(pi)-phospho-L-histidine + D-Sorbitol <=> Protein histidine + Sorbitol 6-phosphate (R05820, EC 2.7.1.198). Catalysed by glucitol/sorbitol PTS system EIIA component: gutB (YE1096); glucitol/sorbitol PTS system EIIB component: gutE (YE1097); glucitol/sorbitol PTS system EIIC component: gutA (YE1098).
Sorbitol 6-phosphate <=> Sorbose 1-phosphate. Sorbitol 6-phosphate + NADP+ <=> Sorbose 1-phosphate + NADPH + H+ (R03234, EC 1.1.1.-). Catalysed by L-sorbose 1-phosphate reductase: sorE (YE0810).
Sorbitol 6-phosphate <=> D-Fructose 6-phosphate. Sorbitol 6-phosphate + NAD+ <=> D-Fructose 6-phosphate + NADH + H+ (R07133, EC 1.1.1.140). Catalysed by sorbitol-6-phosphate 2-dehydrogenase: gutD (YE1095).
L-Allothreonine <=> Glycine. L-Allothreonine <=> Glycine + Acetaldehyde (R06171, EC 4.1.2.48). Catalysed by threonine aldolase: ltaA.
1-(1-Alkenyl)-sn-glycero-3-phosphoethanolamine <=> O-1-Alk-1-enyl-2-acyl-sn-glycero-3-phosphoethanolamine. O-1-Alk-1-enyl-2-acyl-sn-glycero-3-phosphoethanolamine + H2O <=> 1-(1-Alkenyl)-sn-glycero-3-phosphoethanolamine + Carboxylate (R07379, EC 3.1.1.4). Catalysed by phospholipase A1/A2: pldA.
(R)-Lipoate <=> Lipoyl-AMP. ATP + (R)-Lipoate <=> Diphosphate + Lipoyl-AMP (R07770, EC 6.3.1.20). Catalysed by lipoate---protein ligase: lplA.
4-Fluoromuconolactone <=> 2-Maleylacetate. 4-Fluoromuconolactone + H2O <=> 2-Maleylacetate + Hydrofluoric acid (R08121, EC 3.1.1.45). Catalysed by carboxymethylenebutenolidase: YE0250.
Reduced riboflavin <=> Riboflavin. Reduced riboflavin + NAD+ <=> Riboflavin + NADH + H+ (R09750, EC 1.5.1.41). Catalysed by NAD(P)H-flavin reductase: fadI.
1D-chiro-Inositol <=> 1-Keto-D-chiro-inositol. 1D-chiro-Inositol + NAD+ <=> 1-Keto-D-chiro-inositol + NADH + H+ (R09951, EC 1.1.1.369). Catalysed by myo-inositol 2-dehydrogenase / D-chiro-inositol 1-dehydrogenase: idh.
Biotin sulfoxide <=> Biotin. Biotin sulfoxide + NADPH + H+ <=> Biotin + NADP+ + H2O (R10127, EC 1.-.-.-). Catalysed by biotin/methionine sulfoxide reductase: bisC (YE3330).
Propane-1,2-diol <=> Hydroxyacetone. Propane-1,2-diol + NAD+ <=> Hydroxyacetone + NADH + H+ (R10717, EC 1.1.1.6). Catalysed by glycerol dehydrogenase: gldA.
L-Allothreonine <=> L-2-Amino-3-oxobutanoic acid. L-Allothreonine + NADP+ <=> L-2-Amino-3-oxobutanoic acid + NADPH + H+ (R10851, EC 1.1.1.381). Catalysed by 3-hydroxy acid dehydrogenase / malonic semialdehyde reductase: YE2028.
(S)-2-Aminobutanoate <=> 2-Oxobutanoate. (S)-2-Aminobutanoate + 2-Oxoglutarate <=> 2-Oxobutanoate + L-Glutamate (R10991, EC 2.6.1.42). Catalysed by branched-chain amino acid aminotransferase: ilvE.
(S)-2-Aminobutanoate <=> gamma-L-Glutamyl-L-2-aminobutyrate. ATP + L-Glutamate + (S)-2-Aminobutanoate <=> ADP + Orthophosphate + gamma-L-Glutamyl-L-2-aminobutyrate (R10993, EC 6.3.2.2). Catalysed by glutamate---cysteine ligase: gshA.
gamma-L-Glutamyl-L-2-aminobutyrate <=> Ophthalmate. ATP + gamma-L-Glutamyl-L-2-aminobutyrate + Glycine <=> ADP + Orthophosphate + Ophthalmate (R10994, EC 6.3.2.3). Catalysed by glutathione synthase: gshB.
(R)-Lipoate <=> Enzyme N6-(lipoyl)lysine. ATP + (R)-Lipoate + [Lipoyl-carrier protein]-L-lysine <=> Protein N6-(lipoyl)lysine + AMP + Diphosphate (R11143, EC 6.3.1.20). Catalysed by lipoate---protein ligase: lplA.
H. pylori KDO2-lipid IVA <=> Stearoyl-KDO2-lipid IVA. Octadecanoyl-[acyl-carrier protein] + H. pylori KDO2-lipid IVA <=> Stearoyl-KDO2-lipid IVA + Acyl-carrier protein (R12193, EC 2.3.1.-). Catalysed by Kdo2-lipid IVA lauroyltransferase/acyltransferase: htrB.
Acyl-[acyl-carrier protein] <=> Acyl phosphate. Acyl-[acyl-carrier protein] + Orthophosphate <=> Acyl phosphate + Acyl-carrier protein (R12240, EC 2.3.1.274). Catalysed by phosphate acyltransferase: plsX (YE1632).
(R)-Lipoate <=> Lipoylprotein. ATP + (R)-Lipoate + Glycine cleavage system H <=> Lipoylprotein + AMP + Diphosphate (R12433, EC 6.3.1.20). Catalysed by lipoate---protein ligase: lplA.
Dihydrolipoate <=> Dihydrolipoyl-AMP. ATP + Dihydrolipoate <=> Dihydrolipoyl-AMP + Diphosphate (R12434). Catalysed by lipoate---protein ligase: lplA.
Acyl-[acyl-carrier protein] + Malonyl-[acyl-carrier protein] <=> 3-Oxoacyl-[acyl-carrier protein] + CO2 + Acyl-carrier protein (R02768, EC 2.3.1.179, 2.3.1.41). Catalysed by 3-oxoacyl-[acyl-carrier-protein] synthase I: YE0908, fabB; 3-oxoacyl-[acyl-carrier-protein] synthase II: YE0795, fabF, YE1576.

## Other genes on the map
atpB (YE4212): ATP synthase subunit B protein [K02108]
atpF (YE4210): ATP synthase subunit B protein [K02109]
atpE (YE4211): ATP synthase subunit C protein [K02110]
atpA (YE4208): ATP synthase alpha subunit protein [K02111; EC 7.1.2.2, 7.2.2.1]
atpD (YE4206): ATP synthase beta subunit protein [K02112; EC 7.1.2.2, 7.2.2.1]
atpH (YE4209): ATP synthase delta subunit protein [K02113]
atpC (YE4205): ATP synthase epsilon subunit protein [K02114]
atpG (YE4207): ATP synthase gamma subunit protein [K02115]
cyoC (YE3143): cytochrome O ubiquinol oxidase subunit III [K02299]
cyoD (YE3144): cytochrome O ubiquinol oxidase subunit CyoD [K02300]
nagB (YE2979): putative glucosamine-6-phosphate isomerase [K02564; EC 3.5.99.6]
rfaC (YE0070): lipopolysaccharide heptosyltransferase-1 [K02841; EC 2.4.99.23]
rfaF (YE0071): ADP-heptose--LPS heptosyltransferase II [K02843; EC 2.4.99.24]
YE0531: putative lipopolysaccharide core biosynthesis protein [K02849; EC 2.4.99.25]
torC (YE1445): cytochrome C-type protein [K03532]
ftsI (YE0666): penicillin-binding protein 3 [K03587; EC 3.4.16.4]
ftsI2 (YE1767): peptidoglycan synthetase [K03587; EC 3.4.16.4]
mtgA (YE3731): monofunctional biosynthetic peptidoglycan transglycosylase [K03814; EC 2.4.99.28]
ndh (YE1707): NADH dehydrogenase [K03885; EC 1.6.5.9]
mrcB (YE0729): penicillin-binding protein 1B [K05365; EC 2.4.99.28, 3.4.16.4]
mrcA (YE3979): penicillin-binding protein [K05366; EC 2.4.99.28, 3.4.16.4]
pbpC (YE1067): penicillin-binding protein [K05367; EC 2.4.99.28]
pbpA (YE3002): penicillin-binding protein 2 [K05515; EC 3.4.16.4]
dacC (YE1471): D-alanyl-D-alanine carboxypeptidase [K07258; EC 3.4.16.4]
dacA (YE3005): putative penicillin-binding protein 5 [K07258; EC 3.4.16.4]
dacB (YE0424): penicillin-binding protein 4 precursor [K07259; EC 3.4.16.4, 3.4.21.-]
YE0451: putative lipid carrier protein [K24843]

## Modules complete in this genome
Valine/isoleucine biosynthesis, pyruvate => valine / 2-oxobutanoate => isoleucine (M00019)
Serine biosynthesis, glycerate-3P => serine (M00020)
Cysteine biosynthesis, serine => cysteine (M00021)
Shikimate pathway, phosphoenolpyruvate + erythrose-4P => chorismate (M00022)
Tryptophan biosynthesis, chorismate => tryptophan (M00023)
Phenylalanine biosynthesis, chorismate => phenylpyruvate => phenylalanine (M00024)
Tyrosine biosynthesis, chorismate => HPP => tyrosine (M00025)
Riboflavin biosynthesis, plants and bacteria, GTP => riboflavin/FMN/FAD (M00125)
Tetrahydrofolate biosynthesis, GTP => THF (M00126)
Fumarate reductase, prokaryotes (M00150)
Histidine biosynthesis, PRPP => histidine (M00026)
Ornithine biosynthesis, glutamate => ornithine (M00028)
Thiamine biosynthesis, prokaryotes, AIR (+ DXP/tyrosine) => TMP/TPP (M00127)
De novo purine biosynthesis, PRPP + glutamine => IMP (M00048)
Adenine ribonucleotide biosynthesis, IMP => ADP,ATP (M00049)
Guanine ribonucleotide biosynthesis, IMP => GDP,GTP (M00050)
De novo pyrimidine biosynthesis, glutamine (+ PRPP) => UMP (M00051)
Pyrimidine ribonucleotide biosynthesis, UMP => UDP/UTP,CDP/CTP (M00052)
Deoxyribonucleotide biosynthesis, ADP/GDP/CDP/UDP => dATP/dGTP/dCTP/dUTP (M00053)
Methionine salvage pathway (M00034)
beta-Oxidation, acyl-CoA synthesis (M00086)
KDO2-lipid A biosynthesis, Raetz pathway, LpxL-LpxM type (M00060)
Glucuronate degradation, glucuronate => pyruvate + glyceraldehyde-3P (M00061)
CMP-KDO biosynthesis, ribulose-5P => CMP-KDO (M00063)
ADP-LDmanHep biosynthesis, sedoheptulose-7P => ADP-LDmanHep (M00064)
C1-unit interconversion, prokaryotes (M00140)
Cysteine biosynthesis, homocysteine + serine => cysteine (M00338)
Histidine degradation, histidine => N-formiminoglutamate => glutamate (M00045)
NADH:quinone oxidoreductase, prokaryotes (M00144)
Succinate dehydrogenase, prokaryotes (M00149)
Citrate cycle, first carbon oxidation, oxaloacetate => 2-oxoglutarate (M00010)
Citrate cycle, second carbon oxidation, 2-oxoglutarate => oxaloacetate (M00011)
Glyoxylate cycle (M00012)
Glycolysis, core module involving three-carbon compounds (M00002)
Gluconeogenesis, oxaloacetate => fructose-6P (M00003)
Pentose phosphate pathway (Pentose phosphate cycle) (M00004)
PRPP biosynthesis, ribose-5P => PRPP (M00005)
Pentose phosphate pathway, oxidative phase, glucose-6P => ribulose-5P (M00006)
Glycolysis (Embden-Meyerhof pathway), glucose => pyruvate (M00001)
NAD biosynthesis, aspartate => quinolinate => NAD (M00115)
Menaquinone biosynthesis, chorismate (+ polyprenyl-PP) => menaquinol (M00116)
Ubiquinone biosynthesis, prokaryotes, chorismate (+ polyprenyl-PP) => ubiquinol (M00117)
Glutathione biosynthesis, glutamate => glutathione (M00118)
Pantothenate biosynthesis, valine/L-aspartate => pantothenate (M00119)
Pentose phosphate pathway, non-oxidative phase, fructose-6P => ribose-5P (M00007)
Entner-Doudoroff pathway, glucose-6P => glyceraldehyde-3P + pyruvate (M00008)
Citrate cycle (TCA cycle, Krebs cycle) (M00009)
Proline biosynthesis, glutamate => proline (M00015)
Lysine biosynthesis, succinyl-DAP pathway, aspartate => lysine (M00016)
Methionine biosynthesis, aspartate => homoserine => methionine (M00017)
Threonine biosynthesis, aspartate => homoserine => threonine (M00018)
Coenzyme A biosynthesis, pantothenate => CoA (M00120)
Heme biosynthesis, plants and bacteria, glutamate => heme (M00121)
Biotin biosynthesis, pimeloyl-ACP/CoA => biotin (M00123)
Pyridoxal phosphate biosynthesis, erythrose-4P => pyridoxal-P (M00124)
Assimilatory sulfate reduction, sulfate => H2S (M00176)
UDP-Glc biosynthesis, Glc => UDP-Glc (M00549)
Glycine cleavage system (M00621)
Galactose degradation, Leloir pathway, galactose => alpha-D-glucose-1P (M00632)
Und-P-alpha-L-Ara4N biosynthesis, UDP-Glc => UDP-L-Ara4FN => Und-P-alpha-L-Ara4N (M00761)
Cytochrome o ubiquinol oxidase (M00417)
UDP-Gal biosynthesis, Gal => UDP-Gal (M00554)
Dissimilatory nitrate reduction, nitrate => ammonia (M00530)
Isoleucine biosynthesis, threonine => 2-oxobutanoate => isoleucine (M00570)
Galacturonate degradation, bacteria, galacturonate => pyruvate + glyceraldehyde-3P (M00631)
F-type ATPase, prokaryotes and chloroplasts (M00157)
Phosphate acetyltransferase-acetate kinase pathway, acetyl-CoA => acetate (M00579)
Leucine biosynthesis, 2-oxoisovalerate => 2-oxoisocaproate (M00432)
Fatty acid biosynthesis, initiation (M00082)
Fatty acid biosynthesis, elongation (M00083)
CAM (Crassulacean acid metabolism), dark (M00168)
Pyruvate oxidation, pyruvate => acetyl-CoA (M00307)
beta-Oxidation (M00087)
Phosphatidylethanolamine (PE) biosynthesis, PA => PS => PE (M00093)
Arginine biosynthesis, ornithine => arginine (M00844)
Siroheme biosynthesis, glutamyl-tRNA => siroheme (M00846)
Glycogen degradation, glycogen => glucose-6P (M00855)
Glycogen biosynthesis, glucose-1P => glycogen/starch (M00854)
Arginine succinyltransferase pathway, arginine => glutamate (M00879)
Lipoic acid biosynthesis, plants and bacteria, octanoyl-ACP => dihydrolipoyl-E2/H (M00881)
Molybdenum cofactor biosynthesis, GTP => molybdenum cofactor (M00880)
Pyrimidine deoxyribonucleotide biosynthesis, UDP => dTTP (M00938)
Pyrimidine degradation, uracil => 3-hydroxypropanoate (M00939)
Proline degradation, proline => glutamate (M00970)
UDP-GlcNAc biosynthesis, prokaryotes, Fru-6P => UDP-GlcNAc (M00909)
Thiamine salvage pathway, HMP/HET => TMP (M00899)
Ubiquinone biosynthesis, O2-independent, prokaryotes, chorismate (+ polyprenyl-PP) => ubiquinol (M00989)
UDP-MurNAc biosynthesis, Fru-6P => UDP-MurNAc (M00995)
GDP-L-Fuc biosynthesis, GDP-Man => GDP-L-Fuc (M01016)
PreQ1 biosynthesis, GTP => 7-Aminomethyl-7-deazaguanine (M00988)
UDP-ManNAcA biosynthesis, UDP-GlcNAc => UDP-ManNAcA (M01014)
dTDP-D-Fuc4NAc biosynthesis, Glc-1P => dTDP-D-Fuc4NAc (M01025)
GDP-Man biosynthesis, Fru-6P => GDP-Man (M01000)

## Related pathways
Glycolysis / Gluconeogenesis; Citrate cycle (TCA cycle); Pentose phosphate pathway; Pentose and glucuronate interconversions; Fructose and mannose metabolism; Galactose metabolism; Ascorbate and aldarate metabolism; Fatty acid biosynthesis; Fatty acid degradation; Ubiquinone and other terpenoid-quinone biosynthesis; Oxidative phosphorylation; Arginine biosynthesis; Purine metabolism; Pyrimidine metabolism; Alanine, aspartate and glutamate metabolism; Glycine, serine and threonine metabolism; Monobactam biosynthesis; Cysteine and methionine metabolism; Valine, leucine and isoleucine degradation; Valine, leucine and isoleucine biosynthesis; Lysine biosynthesis; Lysine degradation; Arginine and proline metabolism; Carbapenem biosynthesis; Histidine metabolism; Tyrosine metabolism; Phenylalanine metabolism; Chlorocyclohexane and chlorobenzene degradation; Benzoate degradation; Fluorobenzoate degradation; Tryptophan metabolism; Phenylalanine, tyrosine and tryptophan biosynthesis; Novobiocin biosynthesis; beta-Alanine metabolism; Taurine and hypotaurine metabolism; Phosphonate and phosphinate metabolism; Selenocompound metabolism; Cyanoamino acid metabolism; D-Amino acid metabolism; Glutathione metabolism; Starch and sucrose metabolism; Other glycan degradation; Amino sugar and nucleotide sugar metabolism; Streptomycin biosynthesis; Polyketide sugar unit biosynthesis; Acarbose and validamycin biosynthesis; Lipopolysaccharide biosynthesis; O-Antigen nucleotide sugar biosynthesis; O-Antigen repeat unit biosynthesis; Exopolysaccharide biosynthesis; Peptidoglycan biosynthesis; Teichoic acid biosynthesis; Glycerolipid metabolism; Inositol phosphate metabolism; Glycerophospholipid metabolism; Ether lipid metabolism; alpha-Linolenic acid metabolism; Sphingolipid metabolism; Pyruvate metabolism; Toluene degradation; Chloroalkane and chloroalkene degradation; Naphthalene degradation; Aminobenzoate degradation; Glyoxylate and dicarboxylate metabolism; Nitrotoluene degradation; Propanoate metabolism; Butanoate metabolism; C5-Branched dibasic acid metabolism; One carbon pool by folate; Methane metabolism; Carbon fixation by Calvin cycle; Other carbon fixation pathways; Thiamine metabolism; Riboflavin metabolism; Vitamin B6 metabolism; Nicotinate and nicotinamide metabolism; Pantothenate and CoA biosynthesis; Biotin metabolism; Lipoic acid metabolism; Folate biosynthesis; Porphyrin metabolism; Terpenoid backbone biosynthesis; Pinene, camphor and geraniol degradation; Nitrogen metabolism; Sulfur metabolism; Caprolactam degradation; Biosynthesis of various plant secondary metabolites; Biosynthesis of unsaturated fatty acids; Biosynthesis of siderophore group nonribosomal peptides
